Fatty acid biosynthesis - Sphingobium sp. WTD-1
KEGG pathway spwt00061
Organism: Sphingobium sp. WTD-1 (Prokaryotes > Bacteria > Alphaproteobacteria > Sphingobium)
Projected from a reference pathway through KEGG orthologs, so not all of it need apply to this organism.
Only part of this genome's gene assignments is listed here.
Class: Metabolism > Lipid metabolism

[Fatty acid biosynthesis, elongation (module M00083, complete in this genome)]
1) Acetyl-[acyl-carrier protein] + Malonyl-[acyl-carrier protein] => Acetoacetyl-[acp]. Acetyl-[acyl-carrier protein] + Malonyl-[acyl-carrier protein] <=> Acetoacetyl-[acp] + CO2 + Acyl-carrier protein (R04355, EC 2.3.1.179). Catalysed by 3-oxoacyl-[acyl-carrier-protein] synthase II: fabF (N6H05_18190).
2) Acetoacetyl-[acp] <=> (3R)-3-Hydroxybutanoyl-[acyl-carrier protein]. (3R)-3-Hydroxybutanoyl-[acyl-carrier protein] + NADP+ <=> Acetoacetyl-[acp] + NADPH + H+ (R04533, EC 1.1.1.100). Catalysed by 3-oxoacyl-[acyl-carrier protein] reductase: N6H05_19985, N6H05_20040, N6H05_26225.
3) (3R)-3-Hydroxybutanoyl-[acyl-carrier protein] <=> But-2-enoyl-[acyl-carrier protein]. (3R)-3-Hydroxybutanoyl-[acyl-carrier protein] <=> But-2-enoyl-[acyl-carrier protein] + H2O (R04428, EC 4.2.1.59). Catalysed by 3-hydroxyacyl-[acyl-carrier-protein] dehydratase: fabZ (N6H05_22090).
4) But-2-enoyl-[acyl-carrier protein] <=> Butyryl-[acp]. Butyryl-[acp] + NAD+ <=> But-2-enoyl-[acyl-carrier protein] + NADH + H+ (R04429, EC 1.3.1.9). Catalysed by enoyl-[acyl-carrier protein] reductase I: fabI (N6H05_01950), fabI (N6H05_17515). Alternatively: Butyryl-[acp] + NADP+ <=> But-2-enoyl-[acyl-carrier protein] + NADPH + H+ (R04430, EC 1.3.1.10). Catalysed by enoyl-[acyl-carrier protein] reductase I: fabI.
5) Butyryl-[acp] + Malonyl-[acyl-carrier protein] => 3-Oxohexanoyl-[acp]. Butyryl-[acp] + Malonyl-[acyl-carrier protein] <=> 3-Oxohexanoyl-[acp] + CO2 + Acyl-carrier protein (R04952, EC 2.3.1.179). Catalysed by 3-oxoacyl-[acyl-carrier-protein] synthase II: fabF.
6) 3-Oxohexanoyl-[acp] <=> (3R)-3-Hydroxyhexanoyl-[acyl-carrier protein]. (3R)-3-Hydroxyhexanoyl-[acyl-carrier protein] + NADP+ <=> 3-Oxohexanoyl-[acp] + NADPH + H+ (R04953, EC 1.1.1.100). Catalysed by 3-oxoacyl-[acyl-carrier protein] reductase: N6H05_19985, N6H05_20040, N6H05_26225.
7) (3R)-3-Hydroxyhexanoyl-[acyl-carrier protein] <=> trans-Hex-2-enoyl-[acp]. (3R)-3-Hydroxyhexanoyl-[acyl-carrier protein] <=> trans-Hex-2-enoyl-[acp] + H2O (R04954, EC 4.2.1.59). Catalysed by 3-hydroxyacyl-[acyl-carrier-protein] dehydratase: fabZ.
8) trans-Hex-2-enoyl-[acp] <=> Hexanoyl-[acp]. Hexanoyl-[acp] + NAD+ <=> trans-Hex-2-enoyl-[acp] + NADH + H+ (R04955, EC 1.3.1.9). Catalysed by enoyl-[acyl-carrier protein] reductase I: fabI. Alternatively: Hexanoyl-[acp] + NADP+ <=> trans-Hex-2-enoyl-[acp] + NADPH + H+ (R04956, EC 1.3.1.10). Catalysed by enoyl-[acyl-carrier protein] reductase I: fabI.
9) Hexanoyl-[acp] + Malonyl-[acyl-carrier protein] => 3-Oxooctanoyl-[acp]. Hexanoyl-[acp] + Malonyl-[acyl-carrier protein] <=> 3-Oxooctanoyl-[acp] + CO2 + Acyl-carrier protein (R04957, EC 2.3.1.179). Catalysed by 3-oxoacyl-[acyl-carrier-protein] synthase II: fabF.
10) 3-Oxooctanoyl-[acp] <=> (3R)-3-Hydroxyoctanoyl-[acyl-carrier protein]. (3R)-3-Hydroxyoctanoyl-[acyl-carrier protein] + NADP+ <=> 3-Oxooctanoyl-[acp] + NADPH + H+ (R04536, EC 1.1.1.100). Catalysed by 3-oxoacyl-[acyl-carrier protein] reductase: N6H05_19985, N6H05_20040, N6H05_26225.
11) (3R)-3-Hydroxyoctanoyl-[acyl-carrier protein] <=> trans-Oct-2-enoyl-[acp]. (3R)-3-Hydroxyoctanoyl-[acyl-carrier protein] <=> trans-Oct-2-enoyl-[acp] + H2O (R04537, EC 4.2.1.59). Catalysed by 3-hydroxyacyl-[acyl-carrier-protein] dehydratase: fabZ.
12) trans-Oct-2-enoyl-[acp] <=> Octanoyl-[acp]. Octanoyl-[acp] + NAD+ <=> trans-Oct-2-enoyl-[acp] + NADH + H+ (R04958, EC 1.3.1.9). Catalysed by enoyl-[acyl-carrier protein] reductase I: fabI. Alternatively: Octanoyl-[acp] + NADP+ <=> trans-Oct-2-enoyl-[acp] + NADPH + H+ (R04959, EC 1.3.1.10). Catalysed by enoyl-[acyl-carrier protein] reductase I: fabI.
13) Octanoyl-[acp] + Malonyl-[acyl-carrier protein] => 3-Oxodecanoyl-[acp]. Octanoyl-[acp] + Malonyl-[acyl-carrier protein] <=> 3-Oxodecanoyl-[acp] + CO2 + Acyl-carrier protein (R04960, EC 2.3.1.179). Catalysed by 3-oxoacyl-[acyl-carrier-protein] synthase II: fabF.
14) 3-Oxodecanoyl-[acp] <=> (3R)-3-Hydroxydecanoyl-[acyl-carrier protein]. (3R)-3-Hydroxydecanoyl-[acyl-carrier protein] + NADP+ <=> 3-Oxodecanoyl-[acp] + NADPH (R04534, EC 1.1.1.100). Catalysed by 3-oxoacyl-[acyl-carrier protein] reductase: N6H05_19985, N6H05_20040, N6H05_26225.
15) (3R)-3-Hydroxydecanoyl-[acyl-carrier protein] <=> trans-Dec-2-enoyl-[acp]. (3R)-3-Hydroxydecanoyl-[acyl-carrier protein] <=> trans-Dec-2-enoyl-[acp] + H2O (R04535, EC 4.2.1.59). Catalysed by 3-hydroxyacyl-[acyl-carrier-protein] dehydratase: fabZ.
16) trans-Dec-2-enoyl-[acp] <=> Decanoyl-[acp]. Decanoyl-[acp] + NAD+ <=> trans-Dec-2-enoyl-[acp] + NADH + H+ (R04961, EC 1.3.1.9). Catalysed by enoyl-[acyl-carrier protein] reductase I: fabI. Alternatively: Decanoyl-[acp] + NADP+ <=> trans-Dec-2-enoyl-[acp] + NADPH + H+ (R04962, EC 1.3.1.10). Catalysed by enoyl-[acyl-carrier protein] reductase I: fabI.
17) Decanoyl-[acp] + Malonyl-[acyl-carrier protein] => 3-Oxododecanoyl-[acp]. Decanoyl-[acp] + Malonyl-[acyl-carrier protein] <=> 3-Oxododecanoyl-[acp] + CO2 + Acyl-carrier protein (R04963, EC 2.3.1.179). Catalysed by 3-oxoacyl-[acyl-carrier-protein] synthase II: fabF.
18) 3-Oxododecanoyl-[acp] <=> (3R)-3-Hydroxydodecanoyl-[acyl-carrier protein]. (3R)-3-Hydroxydodecanoyl-[acyl-carrier protein] + NADP+ <=> 3-Oxododecanoyl-[acp] + NADPH + H+ (R04964, EC 1.1.1.100). Catalysed by 3-oxoacyl-[acyl-carrier protein] reductase: N6H05_19985, N6H05_20040, N6H05_26225.
19) (3R)-3-Hydroxydodecanoyl-[acyl-carrier protein] <=> trans-Dodec-2-enoyl-[acp]. (3R)-3-Hydroxydodecanoyl-[acyl-carrier protein] <=> trans-Dodec-2-enoyl-[acp] + H2O (R04965, EC 4.2.1.59). Catalysed by 3-hydroxyacyl-[acyl-carrier-protein] dehydratase: fabZ.
20) trans-Dodec-2-enoyl-[acp] <=> Dodecanoyl-[acyl-carrier protein]. Dodecanoyl-[acyl-carrier protein] + NAD+ <=> trans-Dodec-2-enoyl-[acp] + NADH + H+ (R04724, EC 1.3.1.9). Catalysed by enoyl-[acyl-carrier protein] reductase I: fabI. Alternatively: Dodecanoyl-[acyl-carrier protein] + NADP+ <=> trans-Dodec-2-enoyl-[acp] + NADPH + H+ (R04725, EC 1.3.1.10). Catalysed by enoyl-[acyl-carrier protein] reductase I: fabI.
21) Dodecanoyl-[acyl-carrier protein] + Malonyl-[acyl-carrier protein] => 3-Oxotetradecanoyl-[acp]. Dodecanoyl-[acyl-carrier protein] + Malonyl-[acyl-carrier protein] <=> 3-Oxotetradecanoyl-[acp] + CO2 + Acyl-carrier protein (R04726, EC 2.3.1.179). Catalysed by 3-oxoacyl-[acyl-carrier-protein] synthase II: fabF.
22) 3-Oxotetradecanoyl-[acp] <=> (3R)-3-Hydroxytetradecanoyl-[acyl-carrier protein]. (3R)-3-Hydroxytetradecanoyl-[acyl-carrier protein] + NADP+ <=> 3-Oxotetradecanoyl-[acp] + NADPH + H+ (R04566, EC 1.1.1.100). Catalysed by 3-oxoacyl-[acyl-carrier protein] reductase: N6H05_19985, N6H05_20040, N6H05_26225.
23) (3R)-3-Hydroxytetradecanoyl-[acyl-carrier protein] <=> trans-Tetradec-2-enoyl-[acp]. (3R)-3-Hydroxytetradecanoyl-[acyl-carrier protein] <=> trans-Tetradec-2-enoyl-[acp] + H2O (R04568, EC 4.2.1.59). Catalysed by 3-hydroxyacyl-[acyl-carrier-protein] dehydratase: fabZ.
24) trans-Tetradec-2-enoyl-[acp] <=> Tetradecanoyl-[acp]. Tetradecanoyl-[acp] + NAD+ <=> trans-Tetradec-2-enoyl-[acp] + NADH + H+ (R04966, EC 1.3.1.9). Catalysed by enoyl-[acyl-carrier protein] reductase I: fabI. Alternatively: Tetradecanoyl-[acp] + NADP+ <=> trans-Tetradec-2-enoyl-[acp] + NADPH + H+ (R04967, EC 1.3.1.10). Catalysed by enoyl-[acyl-carrier protein] reductase I: fabI.
25) Tetradecanoyl-[acp] + Malonyl-[acyl-carrier protein] => 3-Oxohexadecanoyl-[acp]. Tetradecanoyl-[acp] + Malonyl-[acyl-carrier protein] <=> 3-Oxohexadecanoyl-[acp] + CO2 + Acyl-carrier protein (R04968, EC 2.3.1.179). Catalysed by 3-oxoacyl-[acyl-carrier-protein] synthase II: fabF.
26) 3-Oxohexadecanoyl-[acp] <=> (3R)-3-Hydroxypalmitoyl-[acyl-carrier protein]. (3R)-3-Hydroxypalmitoyl-[acyl-carrier protein] + NADP+ <=> 3-Oxohexadecanoyl-[acp] + NADPH + H+ (R04543, EC 1.1.1.100). Catalysed by 3-oxoacyl-[acyl-carrier protein] reductase: N6H05_19985, N6H05_20040, N6H05_26225.
27) (3R)-3-Hydroxypalmitoyl-[acyl-carrier protein] <=> trans-Hexadec-2-enoyl-[acp]. (3R)-3-Hydroxypalmitoyl-[acyl-carrier protein] <=> trans-Hexadec-2-enoyl-[acp] + H2O (R04544, EC 4.2.1.59). Catalysed by 3-hydroxyacyl-[acyl-carrier-protein] dehydratase: fabZ.
28) trans-Hexadec-2-enoyl-[acp] <=> Hexadecanoyl-[acp]. Hexadecanoyl-[acp] + NAD+ <=> trans-Hexadec-2-enoyl-[acp] + NADH + H+ (R04969, EC 1.3.1.9). Catalysed by enoyl-[acyl-carrier protein] reductase I: fabI. Alternatively: Hexadecanoyl-[acp] + NADP+ <=> trans-Hexadec-2-enoyl-[acp] + NADPH + H+ (R04970, EC 1.3.1.10). Catalysed by enoyl-[acyl-carrier protein] reductase I: fabI.

[Fatty acid biosynthesis, initiation (module M00082, partly present)]
1) Acetyl-CoA <=> Malonyl-CoA. ATP + Acetyl-CoA + HCO3- <=> ADP + Orthophosphate + Malonyl-CoA (R00742, EC 6.4.1.2). Catalysed by acetyl-CoA carboxylase, biotin carboxylase subunit: accC (N6H05_24390); acetyl-CoA carboxylase carboxyl transferase subunit alpha: N6H05_22055; acetyl-CoA carboxylase carboxyl transferase subunit beta: accD (N6H05_13135); acetyl-CoA carboxylase biotin carboxyl carrier protein: accB (N6H05_24385).
2) Malonyl-CoA => Malonyl-[acyl-carrier protein]. Malonyl-CoA + Acyl-carrier protein <=> CoA + Malonyl-[acyl-carrier protein] (R01626, EC 2.3.1.39). Catalysed by [acyl-carrier-protein] S-malonyltransferase: fabD (N6H05_18215).
3) From the substrate of step 1: Acetyl-CoA => Acetyl-[acyl-carrier protein]. Reaction R01624.
4) Acetyl-[acyl-carrier protein] + Malonyl-[acyl-carrier protein] => Acetoacetyl-[acp]. Reaction R04355 (fabF), as in step 1 of module M00083.

[Further reactions]
Hexadecanoic acid => Palmitoyl-CoA. ATP + Hexadecanoic acid + CoA <=> AMP + Palmitoyl-CoA + Diphosphate (R01280, EC 6.2.1.3). Catalysed by long-chain-fatty-acid---CoA ligase: N6H05_16985, N6H05_26365.
Acyl-[acyl-carrier protein] + Malonyl-[acyl-carrier protein] => 3-Oxoacyl-[acyl-carrier protein]. Acyl-[acyl-carrier protein] + Malonyl-[acyl-carrier protein] <=> 3-Oxoacyl-[acyl-carrier protein] + CO2 + Acyl-carrier protein (R02768, EC 2.3.1.179). Catalysed by 3-oxoacyl-[acyl-carrier-protein] synthase II: fabF.
3-Oxoacyl-[acyl-carrier protein] <=> (3R)-3-Hydroxyacyl-[acyl-carrier protein]. (3R)-3-Hydroxyacyl-[acyl-carrier protein] + NADP+ <=> 3-Oxoacyl-[acyl-carrier protein] + NADPH + H+ (R02767, EC 1.1.1.100). Catalysed by 3-oxoacyl-[acyl-carrier protein] reductase: N6H05_19985, N6H05_20040, N6H05_26225.
(3R)-3-Hydroxyacyl-[acyl-carrier protein] <=> trans-2,3-Dehydroacyl-[acyl-carrier protein]. (3R)-3-Hydroxyacyl-[acyl-carrier protein] <=> trans-2,3-Dehydroacyl-[acyl-carrier protein] + H2O (R10208, EC 4.2.1.59). Catalysed by 3-hydroxyacyl-[acyl-carrier-protein] dehydratase: fabZ.
trans-2,3-Dehydroacyl-[acyl-carrier protein] <=> Acyl-[acyl-carrier protein]. Acyl-[acyl-carrier protein] + NAD+ <=> trans-2,3-Dehydroacyl-[acyl-carrier protein] + NADH + H+ (R01403, EC 1.3.1.9). Catalysed by enoyl-[acyl-carrier protein] reductase I: fabI.
trans-2,3-Dehydroacyl-[acyl-carrier protein] <=> Acyl-[acyl-carrier protein]. Acyl-[acyl-carrier protein] + NADP+ <=> trans-2,3-Dehydroacyl-[acyl-carrier protein] + NADPH + H+ (R01404, EC 1.3.1.10). Catalysed by enoyl-[acyl-carrier protein] reductase I: fabI.
Hexadecanoyl-[acp] + Malonyl-[acyl-carrier protein] => 3-Oxostearoyl-[acp]. Hexadecanoyl-[acp] + Malonyl-[acyl-carrier protein] <=> 3-Oxostearoyl-[acp] + Acyl-carrier protein + CO2 (R07762, EC 2.3.1.179). Catalysed by 3-oxoacyl-[acyl-carrier-protein] synthase II: fabF.
3-Oxostearoyl-[acp] <=> (3R)-3-Hydroxyoctadecanoyl-[acyl-carrier protein]. 3-Oxostearoyl-[acp] + NADPH + H+ <=> (3R)-3-Hydroxyoctadecanoyl-[acyl-carrier protein] + NADP+ (R07763, EC 1.1.1.100). Catalysed by 3-oxoacyl-[acyl-carrier protein] reductase: N6H05_19985, N6H05_20040, N6H05_26225.
(3R)-3-Hydroxyoctadecanoyl-[acyl-carrier protein] <=> (2E)-Octadecenoyl-[acp]. (3R)-3-Hydroxyoctadecanoyl-[acyl-carrier protein] <=> (2E)-Octadecenoyl-[acp] + H2O (R07764, EC 2.3.1.-, 4.2.1.-). Catalysed by 3-hydroxyacyl-[acyl-carrier-protein] dehydratase: fabZ.
(2E)-Octadecenoyl-[acp] <=> Octadecanoyl-[acyl-carrier protein]. (2E)-Octadecenoyl-[acp] + NADH + H+ <=> Octadecanoyl-[acyl-carrier protein] + NAD+ (R07765, EC 1.3.1.9). Catalysed by enoyl-[acyl-carrier protein] reductase I: fabI.
Long-chain fatty acid => Long-chain acyl-CoA. ATP + Long-chain fatty acid + CoA <=> AMP + Diphosphate + Long-chain acyl-CoA (R00390, EC 6.2.1.3). Catalysed by long-chain-fatty-acid---CoA ligase: N6H05_16985, N6H05_26365.

[Modules complete in this genome]
beta-Oxidation, acyl-CoA synthesis (M00086)
Fatty acid biosynthesis, elongation (M00083)
